Tyrosine, Tryptophan, and Phenylalanine Metabolism in an organism or community that the file does not name
Subsystem of SRR9274680.asm1 (Gibbons-Lab/2021_microbiome_course_data), a genome-scale metabolic model of an organism or community that the file does not name. It holds 21 reactions and 23 genes.
The model file names no subsystems; reactions are grouped by the subsystem or pathway that their identifiers have in BiGG, VMH, KEGG or MetaCyc, so a group may be only a fragment of its pathway.

1. 3-deoxy-D-arabino-heptulosonate 7-phosphate synthetase, EC 2.5.1.54
   D-Erythrose 4-phosphate + H2O + Phosphoenolpyruvate -> 2-Dehydro-3-deoxy-D-arabino-heptonate 7-phosphate + Phosphate  (cytosol)
   Genes: k141_41_221 or k141_41_222

2. 3-dehydroquinate synthase, EC 4.2.3.4
   2-Dehydro-3-deoxy-D-arabino-heptonate 7-phosphate -> 3-Dehydroquinate + Phosphate  (cytosol)
   Genes: k141_32_57

3. 3-dehydroquinate dehydratase, irreversible, EC 4.2.1.10
   3-Dehydroquinate -> 3-Dehydroshikimate + H2O  (cytosol)
   Genes: k141_20_41 or k141_32_57 or k141_32_58

4. Shikimate dehydrogenase, EC 1.1.1.25, 1.1.1.282
   3-Dehydroshikimate + H+ + NADPH <-> NADP+ + Shikimate  (cytosol)
   Genes: k141_32_57 or k141_48_77

5. Shikimate kinase, EC 2.7.1.71
   ATP + Shikimate -> ADP + H+ + Shikimate 5-phosphate  (cytosol)
   Genes: k141_32_57

6. 3-phosphoshikimate 1-carboxyvinyltransferase, EC 2.5.1.19
   Phosphoenolpyruvate + Shikimate 5-phosphate <-> 5-O-(1-Carboxyvinyl)-3-phosphoshikimate + Phosphate  (cytosol)
   Genes: k141_32_57 or k141_84_5

7. Chorismate synthase, EC 4.2.3.5
   5-O-(1-Carboxyvinyl)-3-phosphoshikimate -> Chorismate + Phosphate  (cytosol)
   Genes: k141_32_56

8. Anthranilate synthase, EC 4.1.3.27
   Chorismate + L-Glutamine -> Anthranilate + L-Glutamate + H+ + Pyruvate  (cytosol)
   Genes: k141_48_61 or k141_69_27 or (k141_46_20 and k141_48_61) or (k141_48_61 and k141_69_27)

9. Anthranilate phosphoribosyltransferase, EC 2.4.2.18
   Anthranilate + 5-Phospho-alpha-D-ribose 1-diphosphate -> Diphosphate + N-(5-Phospho-D-ribosyl)anthranilate  (cytosol)
   Genes: k141_46_20 or k141_48_61 or k141_69_27

10. Phosphoribosylanthranilate isomerase (irreversible), EC 5.3.1.24
   N-(5-Phospho-D-ribosyl)anthranilate -> 1-(2-Carboxyphenylamino)-1-deoxy-D-ribulose 5-phosphate  (cytosol)
   Genes: k141_45_9

11. Indole-3-glycerol-phosphate synthase, EC 4.1.1.48
   1-(2-Carboxyphenylamino)-1-deoxy-D-ribulose 5-phosphate + H+ -> C'-(3-Indolyl)-glycerol 3-phosphate + CO2 + H2O  (cytosol)
   Genes: k141_33_5 or k141_69_27

12. Tryptophan synthase (indoleglycerol phosphate), EC 4.2.1.20
   C'-(3-Indolyl)-glycerol 3-phosphate + L-Serine -> Glyceraldehyde 3-phosphate + H2O + L-Tryptophan  (cytosol)
   Genes: k141_33_5 or k141_33_6 or (k141_33_5 and k141_33_6)

13. Tryptophan synthase (indoleglycerol phosphate), EC 4.1.2.8, 4.2.1.20
   C'-(3-Indolyl)-glycerol 3-phosphate -> Glyceraldehyde 3-phosphate + Indole  (cytosol)
   Genes: k141_33_5 or k141_33_6 or (k141_33_5 and k141_33_6)

14. Tryptophan synthase (indole), EC 4.2.1.122, 4.2.1.20
   Indole + L-Serine -> H2O + L-Tryptophan  (cytosol)
   Genes: k141_33_5 or (k141_33_5 and k141_33_6)

15. Phenylalanine transaminase, EC 2.6.1.1, 2.6.1.5, 2.6.1.57, 2.6.1.9
   2-Oxoglutarate + L-Phenylalanine <-> L-Glutamate + Phenylpyruvate  (cytosol)
   Genes: k141_11_45 or k141_20_5 or k141_41_43 or k141_48_85 or k141_61_1 or k141_77_17

16. Tyrosine transaminase, EC 2.6.1.1, 2.6.1.5, 2.6.1.57, 2.6.1.9
   2-Oxoglutarate + L-Tyrosine <-> 3-(4-Hydroxyphenyl)pyruvate + L-Glutamate  (cytosol)
   Genes: k141_11_45 or k141_20_5 or k141_48_85 or k141_61_1 or k141_77_17

17. Tyrosine transaminase  irreversible, EC 2.6.1.1, 2.6.1.5, 2.6.1.57, 2.6.1.9
   3-(4-Hydroxyphenyl)pyruvate + L-Glutamate -> 2-Oxoglutarate + L-Tyrosine  (cytosol)
   Genes: k141_20_5 or k141_41_43

18. Chorismate mutase, EC 5.4.99.5
   Chorismate -> Prephenate  (cytosol)
   Genes: k141_16_106

19. Prephenate dehydrogenase, EC 1.3.1.12
   NAD+ + Prephenate -> 3-(4-Hydroxyphenyl)pyruvate + CO2 + NADH  (cytosol)
   Genes: k141_16_106 or k141_46_59

20. Prephenate dehydratase, EC 4.2.1.51, 4.2.1.91
   H+ + Prephenate -> CO2 + H2O + Phenylpyruvate  (cytosol)
   Genes: k141_46_60

21. Indole 3 pyruvate decarboxylase, EC 4.1.1.43, 4.1.1.74
   H+ + Indolepyruvate <-> CO2 + Indole 3 acetaldehyde  (cytosol)